One subsystem of AGORA2 Bacteroides sp 2 1 22, a genome-scale metabolic model of Bacteroides sp 2 1 22, version 2.01: 12 reactions and 13 genes.

1. adenylsuccinate lyase, EC 4.3.2.2
   N6-(1,2-Dicarboxyethyl)-AMP ⇌ AMP + Fumarate  (cytosol)
   Genes: 469588.3.peg.3087
   Rhea 16856; KEGG R01083; MetaNetX MNXR95493

2. adenylosuccinate lyase, EC 4.3.2.2
   (S)-2-[5-Amino-1-(5-phospho-D-ribosyl)imidazole-4-carboxamido]succinate ⇌ 5-Amino-1-(5-Phospho-D-ribosyl)imidazole-4-carboxamide + Fumarate  (cytosol)
   Genes: 469588.3.peg.3087
   MetaNetX MNXR95494

3. Phosphoribosylaminoimidazolecarboxamide Formyltransferase, EC 2.1.2.3
   10-Formyltetrahydrofolate + 5-Amino-1-(5-Phospho-D-ribosyl)imidazole-4-carboxamide ⇌ 5-Formamido-1-(5-phospho-D-ribosyl)imidazole-4-carboxamide + 5,6,7,8-Tetrahydrofolate  (cytosol)
   Genes: 469588.3.1616_12.peg or 469588.3.979_12.peg
   Rhea 22195; KEGG R04560; MetaNetX MNXR95639

4. IMP Cyclohydrolase, EC 2.1.2.3, 3.5.4.10
   H2O + IMP ⇌ 5-Formamido-1-(5-phospho-D-ribosyl)imidazole-4-carboxamide  (cytosol)
   Genes: 469588.3.979_12.peg
   Rhea 18448; KEGG R01127; MetaNetX MNXR100783

5. Glutamine Phosphoribosyldiphosphate Amidotransferase, EC 2.4.2.14
   L-glutamine + H2O + 5-Phospho-alpha-D-ribose 1-diphosphate → L-glutamate + Diphosphate + 5-Phospho-beta-D-ribosylamine  (cytosol)
   Genes: 469588.3.1831.peg or 469588.3.2190.peg
   Rhea 14908; KEGG R01072; MetaNetX MNXR100287

6. phosphoribosylglycinamide synthetase, EC 6.3.4.13
   ATP + Glycine + 5-Phospho-beta-D-ribosylamine → ADP + N1-(5-Phospho-D-ribosyl)glycinamide + H+ + phosphate  (cytosol)
   Genes: 469588.3.396.peg
   MetaNetX MNXR69784

7. phosphoribosylglycinamide formyltransferase, irreversible, EC 2.1.2.2
   10-Formyltetrahydrofolate + N1-(5-Phospho-D-ribosyl)glycinamide → N2-Formyl-N1-(5-phospho-D-ribosyl)glycinamide + H+ + 5,6,7,8-Tetrahydrofolate  (cytosol)
   Genes: 469588.3.1988_4.peg or 469588.3.266_3.peg
   MetaNetX MNXR2551

8. Phosphoribosylformylglycinamidine Synthase, EC 6.3.5.3
   ATP + N2-Formyl-N1-(5-phospho-D-ribosyl)glycinamide + L-glutamine + H2O → ADP + 2-(Formamido)-N1-(5-phospho-D-ribosyl)acetamidine + L-glutamate + H+ + phosphate  (cytosol)
   Genes: 469588.3.4285_5_6.peg or 469588.3.4285_5_6.peg
   MetaNetX MNXR103165

9. phosphoribosylaminoimidazole synthase, EC 6.3.3.1
   ATP + 2-(Formamido)-N1-(5-phospho-D-ribosyl)acetamidine → ADP + 5-amino-1-(5-phospho-D-ribosyl)imidazole + 2 H+ + phosphate  (cytosol)
   Genes: 469588.3.3506_8.peg
   MetaNetX MNXR103157

10. Phosphoribosylaminoimidazole carboxylase, EC 4.1.1.21
   5-amino-1-(5-phospho-D-ribosyl)imidazole + ATP + Bicarbonate → 5-amino-1-(5-phospho-D-ribosyl)imidazole-4-carboxylate + ADP + H+ + phosphate  (cytosol)
   Genes: 469588.3.4148_22.peg
   MetaNetX MNXR79878

11. phosphoribosylaminoimidazolesuccinocarboxamide synthase, EC 6.3.2.6
   5-amino-1-(5-phospho-D-ribosyl)imidazole-4-carboxylate + L-aspartate + ATP → (S)-2-[5-Amino-1-(5-phospho-D-ribosyl)imidazole-4-carboxamido]succinate + ADP + H+ + phosphate  (cytosol)
   Genes: 469588.3.3513_10.peg
   MetaNetX MNXR103158

12. GAR transformylase-T, EC 2.1.2.-
   ATP + Formate + N1-(5-Phospho-D-ribosyl)glycinamide → ADP + N2-Formyl-N1-(5-phospho-D-ribosyl)glycinamide + H+ + phosphate  (cytosol)
   Genes: 469588.3.peg.1988
   MetaNetX MNXR2552

Genes: 469588.3.peg.3087, 469588.3.1616_12.peg, 469588.3.979_12.peg, 469588.3.4148_22.peg, 469588.3.1988_4.peg, 469588.3.266_3.peg, 469588.3.peg.1988, 469588.3.1831.peg, 469588.3.2190.peg, 469588.3.396.peg, 469588.3.3506_8.peg, 469588.3.3513_10.peg, 469588.3.4285_5_6.peg

Subsystem: Purine synthesis